One subsystem of Path2Models BMID000000140892, a genome-scale metabolic model of Streptococcus pneumoniae (strain 70585): 1 reaction and 2 genes.
The model assigns no subsystems; reactions are grouped by the KEGG pathway of their KEGG reaction, so a group may be only a fragment of its pathway. Arrows are two-way because the pipeline did not curate directions.

1. S-adenosylmethioninamine:spermidine 3-aminopropyltransferase, EC 2.5.1.16, 2.5.1.22
   H(+) + 5'-S-methyl-5'-thioadenosine + spermine(4+) <-> spermidine(3+) + S-adenosylmethioninaminium  (intracellular)
   Genes: SP70585_0957 or MetaCyc_GH4U_941_MONOMER

Genes: SP70585_0957, MetaCyc_GH4U_941_MONOMER

Subsystem: beta-Alanine metabolism